One subsystem of AAA024D14_SEED_model (joshamilton/Hamilton_acI_2017), a genome-scale metabolic model of an organism or community that the file does not name: 5 reactions and 5 genes.
The model file names no subsystems; reactions are grouped by the subsystem or pathway that their identifiers have in BiGG, VMH, KEGG or MetaCyc, so a group may be only a fragment of its pathway.

- Chorismate <-> Isochorismate in the cytosol_0. Chorismate hydroxymutase (EC 5.4.99.6), encoded by AAA024D14_CDS_1225 or AAA024D14_CDS_1225.
- Isochorismate + H+ + 2-Oxoglutarate -> 2-Succinyl-5-enolpyruvyl-6-hydroxy-3-cyclohexene-1-carboxylate + CO2 in the cytosol_0. 2-succinyl-5-enolpyruvyl-6-hydroxy-3-cyclohexene-1-carboxylate (EC 2.2.1.9), encoded by AAA024D14_CDS_1226.
- SHCHC -> Succinylbenzoate + H2O in the cytosol_0. O-succinylbenzoate-CoA synthase (EC 4.2.1.-), encoded by AAA024D14_CDS_1227.
- Succinylbenzoate + H+ + ATP + CoA -> AMP + Succinylbenzoyl-CoA + PPi in the cytosol_0. O-Succinylbenzoate:CoA ligase (AMP-forming) (EC 6.2.1.26), encoded by AAA024D14_CDS_1229.
- H+ + Succinylbenzoyl-CoA -> H2O + 1,4-Dihydroxy-2-naphthoyl-CoA in the cytosol_0. rxn05024 (EC 4.1.3.36), encoded by AAA024D14_CDS_1228.

Subsystem: Ubiquinone and other terpenoid-quinone biosynthesis